AGORA 1.03 Lactobacillus helveticus DPC 4571: genome-scale metabolic model of Lactobacillus helveticus DPC 4571
AGORA reconstructs the metabolism of human gut microbes semi-automatically (Magnusdottir et al. 2017, PMID 27893703).

The model has 985 reactions, 885 metabolites and 517 genes. Metabolites by compartment: cytosol 758, extracellular space 127.

Subsystems (reactions, genes):
- Exchange/demand reaction: 146, 109
- Transport, extracellular: 128, 77
- Fatty acid synthesis: 106, 7
- Glycerophospholipid metabolism: 98, 21
- Nucleotide interconversion: 67, 30
- Cell wall biosynthesis: 61, 20
- Folate metabolism: 26, 12
- Glycolysis/gluconeogenesis: 25, 23
- Peptide metabolism: 18, 2
- Methionine and cysteine metabolism: 17, 16
- Starch and sucrose metabolism: 15, 7
- Pyrimidine synthesis: 14, 18
- Pyruvate metabolism: 13, 15
- Pentose phosphate pathway: 13, 14
- Purine synthesis: 12, 13
- Ubiquinone and other terpenoid-quinone biosynthesis: 11, 0
- Thiamine metabolism: 11, 4
- Glycine, serine, alanine, and threonine metabolism: 11, 10
- Arginine and proline metabolism: 10, 9
- Aminosugar metabolism: 10, 9
- Vitamin B12 metabolism: 9, 1
- Pyrimidine catabolism: 9, 6
- NAD metabolism: 9, 7
- Fatty acid oxidation: 8, 4
- CoA synthesis: 8, 6
- Lysine metabolism: 7, 8
- Alanine and aspartate metabolism: 7, 7
- Phenylalanine metabolism: 7, 3
- Valine, leucine, and isoleucine metabolism: 7, 3
- Citric acid cycle: 6, 8
- Squalene and cholesterol synthesis: 6, 5
- Terpenoid backbone biosynthesis: 6, 6
- Heme synthesis: 6, 0
- Vitamin B2 metabolism: 6, 5
- Galactose metabolism: 6, 9
- Purine catabolism: 5, 9
- Vitamin B6 metabolism: 5, 3
- Fructose and mannose metabolism: 5, 5
- Plant polysaccharide degradation: 5, 4
- Nucleotide salvage pathway: 4, 8
- Cholesterol metabolism: 4, 4
- Urea cycle: 4, 4
- Bile acid metabolism: 4, 2
- Benzoate degradation: 2, 3
- Pentose and glucuronate interconversions: 2, 3
- Reactions with no subsystem: 2, 8
- Biotin metabolism: 2, 3
- Glutamate metabolism: 2, 2
- tRNA Charging: 2, 1
- Glyoxylate and dicarboxylate metabolism: 2, 4
- Propanoate metabolism: 2, 6
- Butanoate metabolism: 2, 1
- Tryptophan metabolism: 1, 1
- Glutathione metabolism: 1, 2
- Aminobenzoate degradation: 1, 1
- Lipopolysaccharide biosynthesis: 1, 1
- Tetrahydrobiopterin metabolism: 1, 1
- Miscellaneous: 1, 1
- Histidine metabolism: 1, 1
- Oxidative phosphorylation: 1, 1
- ROS detoxification: 1, 1
- Others: 1, 1
- Sulfur metabolism: 1, 2
- Unassigned: 1, 1

Biomass reaction biomass205: 0.0079397 10-Formyltetrahydrofolate + 0.0079397 2-Demethylmenaquinone 8 + 0.0079397 5-Methyltetrahydrofolate + 0.0079397 acyl carrier protein + 0.0018061 Peptidoglycan polymer (n subunits) + 0.0079397 Adenosylcobalamin + 0.0018061 Anteisoheptadecanoyllipoteichoic acid (n=24), linked, unsubstituted + 0.0018061 Anteisoheptadecanoyllipoteichoic acid (n=24), linked, N-acetyl-D-glucosamine + 0.0018061 Anteisoheptadecanoyllipoteichoic acid (n=24), linked, D-alanine substituted + 0.0018061 Anteisoheptadecanoyllipoteichoic acid (n=24), linked, glucose substituted + 0.26756 L-alanine + 0.0079397 S-Adenosyl-L-methionine + 0.1934 L-argininium(1+) + 0.14833 L-asparagine + 0.14833 L-aspartate(1-) + 41.2914 ATP + 0.0079397 calcium(2+) + 0.0079397 Chloride + 0.0085871 cardiolipin (tetraoctadecanoyl, n-C18:0) + 0.0085871 cardiolipin (14-methyl-hexadecanoyl, anteiso-C17) + 0.0085871 cardiolipin (15-methyl-hexadecanoyl, iso-C17) + 0.0079397 Coenzyme A + 0.0079397 Co2+ + 0.026124 CTP + 0.0079397 Cu2+ + 0.056954 L-cysteine + 0.013437 dATP + 0.013437 dCTP + 0.013437 dGTP + DNA replication + 0.013437 dTTP + 0.0079397 Flavin adenine dinucleotide oxidized + 0.0079397 Fe2+ + 0.0079397 Fe3+ + 0.26101 L-glutamine + 0.26101 L-glutamate(1-) + 0.40933 Glycine + 0.0018061 glycerol teichoic acid (n=45), linked, unsubstituted + 0.0018061 glycerol teichoic acid (n=45), linked, D-ala substituted + 0.0018061 glycerol teichoic acid (n=45), linked, glucose substituted + 0.0079397 Reduced glutathione + 0.042403 GTP + 37.16 Water + 0.081948 L-histidine + 0.0018061 Isoheptadecanoyllipoteichoic acid (n=24), linked, unsubstituted + 0.0018061 Isoheptadecanoyllipoteichoic acid (n=24), linked, N-acetyl-D-glucosamine + 0.0018061 Isoheptadecanoyllipoteichoic acid (n=24), linked, D-alanine substituted + 0.0018061 Isoheptadecanoyllipoteichoic acid (n=24), linked, glucose substituted + 0.27043 L-isoleucine + 0.0079397 potassium + 0.34746 L-leucine + 0.3237 L-lysinium(1+) + 0.1135 L-methionine + 0.0079397 magnesium + 0.0079397 Mn2+ + 0.0079397 Menaquinone 8 + 0.0079397 Nicotinamide adenine dinucleotide + 0.0079397 Nicotinamide adenine dinucleotide phosphate + 0.0085871 phosphatidylethanolamine (dioctadecanoyl, n-C18:0) + 0.0085871 Phosphatidylethanolamine (14-methyl-hexadecanoyl, anteiso-C17) + 0.0085871 Phosphatidylethanolamine (15-methyl-hexadecanoyl, iso-C17) + 0.0085871 Phosphatidylglycerol (dioctadecanoyl, n-C18:0) + 0.0085871 Phosphatidylglycerol (14-methyl-hexadecanoyl, anteiso-C17) + 0.0085871 Phosphatidylglycerol (15-methyl-hexadecanoyl, iso-C17) + 0.17619 L-phenylalanine + 0.0079397 Protoheme + 0.16103 L-proline + Protein biosynthesis + 0.0079397 Putrescine + 0.0079397 Pyridoxal 5-phosphate + 0.0079397 Ubiquinone-8 + 0.0079397 Riboflavin + RNA transcription + 0.21675 L-serine + 0.0079397 Siroheme + 0.0079397 sulfate + 0.0079397 Spermidine + 0.0018061 Stearoyllipoteichoic acid (n=24), linked, unsubstituted + 0.0018061 Stearoyllipoteichoic acid (n=24), linked, N-acetyl-D-glucosamine + 0.0018061 Stearoyllipoteichoic acid (n=24), linked, D-alanine substituted + 0.0018061 Stearoyllipoteichoic acid (n=24), linked, glucose substituted + 0.0018061 minor teichoic acid (acetylgalactosamine glucose phosphate, n=30) + 0.0079397 5,6,7,8-Tetrahydrofolate + 0.0079397 Thiamine diphosphate + 0.18684 L-threonine + 0.054496 L-tryptophan + 0.11104 L-tyrosine + 0.0018061 Undecaprenyl diphosphate + 0.028225 UTP + 0.30772 L-valine + 0.0079397 Zinc => 0.0072242 Peptidoglycan polymer (n-1 subunits) + 41.257 ADP + 0.0079397 apoprotein + Produced biomass + 0.0079397 Cobinamide + 0.0079397 5,6-Dimethylbenzimidazole + 41.257 proton + 41.2491 hydrogenphosphate + 0.18489 Diphosphate